One subsystem of 1263019.0 (lanl/friendlyNets), a genome-scale metabolic model of Firmicutes bacterium CAG:341: 3 reactions.
The model file names no subsystems; reactions are grouped by the subsystem or pathway that their identifiers have in BiGG, VMH, KEGG or MetaCyc, so a group may be only a fragment of its pathway.

- DIHYDROLIPOYL-GCVH + NAD => PROTEIN-LIPOYLLYSINE + NADH + H+ in the cytosol. RXN-8629 (EC 1.8.1.4), no gene assigned.
- Glycine + H+ + PROTEIN-LIPOYLLYSINE => CO2 + AMINOMETHYLDIHYDROLIPOYL-GCVH in the cytosol. glycine:H-protein-lipoyllysine oxidoreductase (decarboxylating, acceptor-amino-methylating) (EC 1.4.4.2), no gene assigned.
- AMINOMETHYLDIHYDROLIPOYL-GCVH + Tetrahydrofolate => NH3 + 5-10-Methylenetetrahydrofolate + DIHYDROLIPOYL-GCVH in the cytosol. [protein]-8-S-aminomethyldihydrolipoyllysine:tetrahydrofolate aminomethyltransferase (ammonia-forming) (EC 2.1.2.10), no gene assigned.

Subsystem: glycine biosynthesis II